Path2Models BMID000000141362: Butanoate metabolism
Organism: Lactobacillus buchneri (strain NRRL B-30929)
25 reactions and 26 genes.
The model assigns no subsystems; reactions are grouped by the KEGG pathway of their KEGG reaction, so a group may be only a fragment of its pathway. Arrows are two-way because the pipeline did not curate directions.

1. Butanoyl-CoA:oxygen 2-oxidoreductase, EC 1.3.3.6, 1.3.8.1, 1.3.8.7, 1.3.99.-, 1.3.99.2, 1.3.99.3
   H(+) + crotonoyl-CoA(4-) + FADH2 <=> H(+) + butanoyl-CoA + FAD  (intracellular)
   Genes: Lbuc_0346

2. Butanoyl-CoA:(acceptor) 2,3-oxidoreductase, EC 1.3.1.44, 1.3.8.1, 1.3.99.2
   H(+) + NADH(2-) + crotonoyl-CoA(4-) <=> butanoyl-CoA + NAD(+)  (intracellular)
   Genes: Lbuc_0346

3. butanal:NAD+ oxidoreductase (CoA-acylating), EC 1.2.1.10, 1.2.1.57
   H(+) + NADH(2-) + butanoyl-CoA <=> butanal + CoA + NAD(+)  (intracellular)
   Genes: Lbuc_2143

4. R03544, EC 1.1.1.-
   H(+) + NADH(2-) + butanal <=> butan-1-ol + NAD(+)  (intracellular)

5. R03545, EC 1.1.1.-
   H(+) + butanal + NADPH <=> butan-1-ol + NADP(+)  (intracellular)

6. Succinate-semialdehyde:NADP+ oxidoreductase, EC 1.2.1.16, 1.2.1.79
   2 H(+) + succinate(2-) + NADPH <=> 4-oxobutanoate + H2O + NADP(+)  (intracellular)
   Genes: Lbuc_0354 or MetaCyc_GJNY_357_MONOMER

7. (S)-3-Hydroxybutanoyl-CoA:NADP+ oxidoreductase, EC 1.1.1.157, 1.1.1.35
   H(+) + acetoacetyl-CoA(4-) + NADPH <=> (S)-3-hydroxybutanoyl-CoA(4-) + NADP(+)  (intracellular)
   Genes: Lbuc_0118 or Lbuc_2291

8. (S)-3-Hydroxybutanoyl-CoA:NAD+ oxidoreductase, EC 1.1.1.157, 1.1.1.211, 1.1.1.35
   H(+) + NADH(2-) + acetoacetyl-CoA(4-) <=> (S)-3-hydroxybutanoyl-CoA(4-) + NAD(+)  (intracellular)
   Genes: Lbuc_0118 or Lbuc_2291

9. Succinate-semialdehyde:NAD+ oxidoreductase, EC 1.2.1.16, 1.2.1.24
   2 H(+) + NADH(2-) + succinate(2-) <=> 4-oxobutanoate + H2O + NAD(+)  (intracellular)
   Genes: Lbuc_0354

10. (R,R)-Butane-2,3-diol:NAD+ oxidoreductase, EC 1.1.1.4
   H(+) + NADH(2-) + (R)-acetoin <=> (R,R)-butane-2,3-diol + NAD(+)  (intracellular)
   Genes: Lbuc_0076 or Lbuc_0426 or Lbuc_2359

11. (R)-Acetoin:NAD+ oxidoreductase, EC 1.1.1.303, 1.1.1.4, 1.1.1.5
   H(+) + NADH(2-) + butane-2,3-dione <=> (R)-acetoin + NAD(+)  (intracellular)
   Genes: Lbuc_0076 or Lbuc_0426 or Lbuc_2359

12. 2-Acetolactate carboxy-lyase, EC 4.1.1.5
   H(+) + 2-acetyllactate <=> CO(2) + (R)-acetoin  (intracellular)
   Genes: Lbuc_0071 or Lbuc_0154 or MetaCyc_GJNY_72_MONOMER or MetaCyc_GJNY_157_MONOMER

13. L-glutamate 1-carboxy-lyase (4-aminobutanoate-forming), EC 4.1.1.15, 4.1.1.19
   H(+) + L-glutamate <=> CO(2) + 4-aminobutanoate  (intracellular)
   Genes: Lbuc_0100 or MetaCyc_GJNY_103_MONOMER

14. 4-aminobutanoate:2-oxoglutarate aminotransferase, EC 2.6.1.19
   4-oxobutanoate + L-glutamate <=> 4-aminobutanoate + 2-oxoglutarate  (intracellular)
   Genes: Lbuc_2316

15. 4-aminobutyrate transaminase (pyruvate dependent), EC 2.6.1.-, 2.6.1.96
   4-oxobutanoate + L-alanine zwitterion <=> 4-aminobutanoate + pyruvate  (intracellular)
   Genes: Lbuc_2316

16. pyruvate:pyruvate acetaldehydetransferase (decarboxylating), EC 2.2.1.6, 4.1.3.18
   H(+) + 2 pyruvate <=> CO(2) + 2-acetyllactate  (intracellular)
   Genes: Lbuc_0072 or MetaCyc_GJNY_73_MONOMER

17. pyruvate:ferredoxin 2-oxidoreductase (CoA-acetylating), EC 1.2.7.-, 1.2.7.1
   H(+) + CO(2) + reduced ferredoxin + acetyl-CoA(4-) <=> CoA + oxidized ferredoxin + pyruvate  (intracellular)
   Genes: Lbuc_0736 or Lbuc_0737 or Lbuc_0738 or Lbuc_0739

18. Acetyl-CoA:formate C-acetyltransferase, EC 1.97.1.4, 2.3.1.54
   CoA + pyruvate <=> acetyl-CoA(4-) + formate  (intracellular)
   Genes: Lbuc_0736 or Lbuc_0737 or Lbuc_0738 or Lbuc_0739

19. Acetyl-CoA:acetyl-CoA C-acetyltransferase, EC 2.3.1.16, 2.3.1.9
   CoA + acetoacetyl-CoA(4-) <=> 2 acetyl-CoA(4-)  (intracellular)
   Genes: Lbuc_2067 or Lbuc_2177

20. acetyl-CoA:acetoacetyl-CoA C-acetyltransferase (thioester-hydrolysing, carboxymethyl-forming), EC 2.3.3.10, 4.1.3.5
   H(+) + CoA + (3S)-3-hydroxy-3-methylglutaryl-CoA(5-) <=> acetoacetyl-CoA(4-) + H2O + acetyl-CoA(4-)  (intracellular)
   Genes: Lbuc_0961

21. (S)-3-hydroxy-3-methylglutaryl-CoA acetoacetate-lyase (acetyl-CoA-forming), EC 4.1.3.4
   acetoacetate + acetyl-CoA(4-) <=> (3S)-3-hydroxy-3-methylglutaryl-CoA(5-)  (intracellular)

22. Butanoyl-CoA:acetate CoA-transferase, EC 2.8.3.8
   acetyl-CoA(4-) + butyrate <=> butanoyl-CoA + acetate  (intracellular)

23. butanal:NADP+ oxidoreductase (CoA-acylating), EC 1.2.1.10, 1.2.1.57
   H(+) + butanoyl-CoA + NADPH <=> butanal + CoA + NADP(+)  (intracellular)

24. Succinate:ubiquinone oxidoreductase, EC 1.3.5.1
   succinate(2-) + Ubiquinone <=> Ubiquinol + fumarate(2-)  (intracellular)
   Genes: Lbuc_0149

25. (3R)-3-Hydroxybutanoyl-CoA hydro-lyase, EC 1.1.1.36, 4.2.1.55
   H2O + crotonoyl-CoA(4-) <=> (R)-3-hydroxybutanoyl-CoA(4-)  (intracellular)